# Cardiolipin Biosynthesis CL(a-15:0/16:0/18:0/18:0) (SMP0234920)

Organism: Homo sapiens
Category: Metabolite Pathway / Metabolic

## Summary
Cardiolipin (CL) is an important component of the inner mitochondrial membrane where it constitutes about 20% of the total lipid composition. It is essential for the optimal function of numerous enzymes that are involved in mitochondrial energy metabolism (Wikipedia). Cardiolipin biosynthesis occurs mainly in the mitochondria, but there also exists an alternative synthesis route for CDP-diacylglycerol that takes place in the endoplasmic reticulum. This second route may supplement this pathway. All membrane-localized enzymes are coloured dark green in the image. First, dihydroxyacetone phosphate (or glycerone phosphate) from glycolysis is used by the cytosolic enzyme glycerol-3-phosphate dehydrogenase [NAD(+)] to synthesize sn-glycerol 3-phosphate. Second, the mitochondrial outer membrane enzyme glycerol-3-phosphate acyltransferase esterifies an acyl-group to the sn-1 position of sn-glycerol 3-phosphate to form 1-acyl-sn-glycerol 3-phosphate (lysophosphatidic acid or LPA). Third, the enzyme 1-acyl-sn-glycerol-3-phosphate acyltransferase converts LPA into phosphatidic acid (PA or 1,2-diacyl-sn-glycerol 3-phosphate) by esterifying an acyl-group to the sn-2 position of the glycerol backbone. PA is then transferred to the inner mitochondrial membrane to continue cardiolipin synthesis. Fourth, magnesium-dependent phosphatidate cytidylyltransferase catalyzes the conversion of PA into CDP-diacylglycerol. Fifth, CDP-diacylglycerol--glycerol-3-phosphate 3-phosphatidyltransferase synthesizes phosphatidylglycerophosphate (PGP). Sixth, phosphatidylglycerophosphatase and protein-tyrosine phosphatase dephosphorylates PGP to form phosphatidylglycerol (PG). Last, cardiolipin synthase catalyzes the synthesis of cardiolipin by transferring a phosphatidyl group from a second CDP-diacylglycerol to PG. It requires a divalent metal cation cofactor.

## Reactions among these elements
1. Dihydroxyacetone phosphate + NADH => Glycerol 3-phosphate + NAD; catalyst: Glycerol-3-phosphate dehydrogenase [NAD(+)], cytoplasmic (GPD1)

## Proteins
Glycerol-3-phosphate dehydrogenase [NAD(+)], cytoplasmic (GPD1, P21695); 1-Acyl-sn-glycerol-3-phosphate acyltransferase epsilon (AGPAT5, Q9NUQ2); Phosphatidate cytidylyltransferase 2 (CDS2, O95674); CDP-diacylglycerol--glycerol-3-phosphate 3-phosphatidyltransferase, mitochondrial (PGS1, Q32NB8); Phosphatidylglycerophosphatase and protein-tyrosine phosphatase 1 (PTPMT1, Q8WUK0); Cardiolipin synthase (CRLS1, Q9UJA2); Glycerol-3-phosphate acyltransferase

## Genes in the diagram
GPAM

## Metabolites
Anteisopentadecanoyl-CoA; CDP-DG(18:0/18:0); Coenzyme A; Cytidine monophosphate; Cytidine triphosphate; Dihydroxyacetone phosphate; Glycerol 3-phosphate; Hydrogen Ion; NAD; NADH; PG(16:0/16:0); Phosphate; Pyrophosphate; Water

## References
PMID 16678169, PMID 21173190, PMID 22409430, PMID 16460752, PMID 24549054, PMID 7772607, PMID 14702039, PMID 17974005